AGORA2 Enterococcus faecalis A 2 1: Vitamin B2 metabolism
Organism: Enterococcus faecalis A 2 1
6 reactions and 6 genes.

reaction | equation | compartment | EC | gene rule | PMID
Ferroxidase | 4 Fe2+ + 4 proton + O2 → 4 Fe3+ + 2 Water | cytosol | 1.16.3.1 | WUC_RS17920 | -
GTP diphosphokinase | ATP + GTP → AMP + Guanosine 3-diphosphate 5-triphosphate + proton | cytosol | 2.7.6.5 | WUC_RS12970 or WUC_RS15625 | -
5-Nucleotidase (dTMP) | Water + NMN → hydrogenphosphate + N-Ribosylnicotinamide | cytosol | 3.1.3.35, 3.1.3.5, 3.1.3.89 | WUC_RS04140 | -
pyrimidine phosphatase | 5-Amino-6-(5-phosphoribitylamino)uracil + Water → 4-(1-D-Ribitylamino)-5-aminouracil + hydrogenphosphate | cytosol | 3.1.3.- | 1169245.3.981.peg | -
Riboflavin Kinase | ATP + Riboflavin → ADP + FMN + proton | cytosol | 2.7.1.26 | 1169245.3.1227_17_19.peg | -
FMN Adenylyltransferase | ATP + FMN + proton → Flavin adenine dinucleotide oxidized + Diphosphate | cytosol | 2.7.7.2 | 1169245.3.1227_17_19.peg | -

Genes: WUC_RS17920, 1169245.3.1227_17_19.peg, WUC_RS12970, WUC_RS15625, WUC_RS04140, 1169245.3.981.peg